seed:Quinate degradation in Pseudomonas putida KT2440
Subsystem of Pseudomonas putida KT2440 (brsynth/rptools), a genome-scale metabolic model of Pseudomonas putida KT2440. It holds 4 reactions and 7 genes.

1. R2A45A90C, EC 1.1.5.8, 1.1.99.25
   L-quinate + pyrroloquinoline quinone → H(+) + 3-dehydroquinate + pyrroloquinoline quinol  (cytoplasm)
   Genes: Q88GZ6_PSEPK
   KEGG R01873; MetaNetX MNXR103395

2. RA273BC1A, EC 4.2.1.10
   H2O + 3-dehydroshikimate ⇌ 3-dehydroquinate  (cytoplasm)
   Genes: AROQ1_PSEPK or AROQ2_PSEPK or Q88IJ6_PSEPK
   Rhea 21096, 21097; KEGG R03084; MetaNetX MNXR97449

3. R86643700, EC 4.2.1.118
   3-dehydroshikimate → H2O + 3,4-dihydroxybenzoate  (cytoplasm)
   Genes: Q88JU3_PSEPK
   Rhea 24848, 24849; KEGG R01627; MetaNetX MNXR97453

4. RC9D3A194, EC 1.1.1.25, 1.1.1.282
   H(+) + NADPH + 3-dehydroshikimate ⇌ NADP(+) + shikimate  (cytoplasm)
   Genes: Q88IJ7_PSEPK or Q88RQ5_PSEPK
   Rhea 17737, 17738; KEGG R02413; MetaNetX MNXR104378